Oxidative Phosphorylation in Pseudomonas putida KT2440
Subsystem of iJN1463_naringenin_mod (SBGlab/introduccion_a_FLYCOP), a genome-scale metabolic model of Pseudomonas putida KT2440. It holds 21 reactions and 71 genes.
The model file names no subsystems; reactions are grouped by the subsystem or pathway that their identifiers have in BiGG, VMH, KEGG or MetaCyc, so a group may be only a fragment of its pathway.

1. Cytochrome oxidase bd (ubiquinol-8: 2 protons) (periplasm) (CYTBDpp)
   2 H+ [cytosol] + 0.5 O2 [cytosol] + Ubiquinol-8 [cytosol] → 2 H+ [periplasm] + H2O [cytosol] + Ubiquinone-8 [cytosol]
   Genes: PP_4650 and PP_4651

2. Cytochrome oxidase bo3 (ubiquinol-8: 4 protons) (periplasm) (CYTBO3_4pp)
   4 H+ [cytosol] + 0.5 O2 [cytosol] + Ubiquinol-8 [cytosol] → 4 H+ [periplasm] + H2O [cytosol] + Ubiquinone-8 [cytosol]
   Genes: PP_0812 and PP_0813 and PP_0814 and PP_0815

3. Glycerol-3-phosphate dehydrogenase (ubiquinone-8) (G3PD5)
   Glycerol 3-phosphate + Ubiquinone-8 → Dihydroxyacetone phosphate + Ubiquinol-8  (cytosol)
   Genes: PP_1073

4. Glucose dehydrogenase (ubiquinone-8 as acceptor) (periplasm) (GLCDpp)
   D-Glucose [periplasm] + H2O [periplasm] + Ubiquinone-8 [cytosol] → D-Gluconate [periplasm] + H+ [periplasm] + Ubiquinol-8 [cytosol]
   Genes: PP_1444

5. D-lactate dehydrogenase (LDH_D2)
   D-Lactate + Ubiquinone-8 → Pyruvate + Ubiquinol-8  (cytosol)
   Genes: PP_4737 or (PP_3745 and PP_3746 and PP_3747)

6. L-Lactate dehydrogenase (ubiquinone) (L_LACD2), EC 1.1.2.3
   L-Lactate + Ubiquinone-8 → Pyruvate + Ubiquinol-8  (cytosol)
   Genes: PP_4736

7. NADH dehydrogenase (ubiquinone-8 & 3 protons) (periplasm) (NADH16pp), EC 1.6.5.3
   4 H+ [cytosol] + NADH [cytosol] + Ubiquinone-8 [cytosol] → 3 H+ [periplasm] + NAD+ [cytosol] + Ubiquinol-8 [cytosol]
   Genes: PP_4119 and PP_4120 and PP_4121 and PP_4122 and PP_4123 and PP_4124 and PP_4125 and PP_4126 and PP_4127 and PP_4128 and PP_4129 and PP_4130 and PP_4131

8. NADH dehydrogenase (ubiquinone-8 ) (NADH5)
   H+ + NADH + Ubiquinone-8 → NAD+ + Ubiquinol-8  (cytosol)
   Genes: PP_0626 or PP_3720

9. NADPH Quinone Reductase (Ubiquinone-8) (NADPHQR2)
   H+ + NADPH + Ubiquinone-8 → NADP+ + Ubiquinol-8  (cytosol)
   Genes: PP_3606 or PP_0072 or PP_3720

10. NAD transhydrogenase (NADTRHD), EC 1.6.1.1, 1.6.1.2, 1.6.1.3
   NAD+ + NADPH → NADH + NADP+  (cytosol)
   Genes: (PP_0155 and PP_0156) or PP_2151

11. Nitrite Reductase (NADH) (NTRIR2x), EC 1.7.1.15, 1.7.1.4
   5 H+ + Nitrite + 3 NADH → 2 H2O + 3 NAD+ + Ammonium  (cytosol)
   Genes: PP_1705 and PP_1706

12. Polyphosphate kinase (PPK2)
   ATP + Diphosphate ⇌ ADP + Inorganic triphosphate  (cytosol)
   Genes: PP_5217

13. Polyphosphate kinase (PPK)
   ATP + Phosphate ⇌ ADP + Diphosphate  (cytosol)
   Genes: PP_5217

14. Succinate dehyrdogenase (SUCD4)
   FADH2 + Ubiquinone-8 ⇌ FAD + Ubiquinol-8  (cytosol)
   Genes: PP_4201 and PP_4202 and PP_4203

15. Succinate dehydrogenase (irreversible) (SUCDi)
   Succinate + Ubiquinone-8 → Fumarate + Ubiquinol-8  (cytosol)
   Genes: PP_4190 and PP_4191 and PP_4192 and PP_4193

16. NAD(P) transhydrogenase (periplasm) (THD2pp), EC 1.6.1.1
   2 H+ [periplasm] + NADH [cytosol] + NADP+ [cytosol] → 2 H+ [cytosol] + NAD+ [cytosol] + NADPH [cytosol]
   Genes: (PP_0155 and PP_0156) or PP_2151

17. Thioredoxin reductase (NADPH) (TRDR), EC 1.6.4.5, 1.8.1.9
   H+ + NADPH + Oxidized thioredoxin → NADP+ + Reduced thioredoxin  (cytosol)
   Genes: (PP_5215 and PP_0786 and PP_0786) or PP_0510 or (PP_0786 and PP_5069)

18. ATP synthase (four protons for one ATP) (periplasm) (ATPS4rpp), EC 3.6.3.14
   ADP [cytosol] + 4 H+ [periplasm] + Phosphate [cytosol] ⇌ ATP [cytosol] + 3 H+ [cytosol] + H2O [cytosol]
   Genes: PP_5417 and PP_5418 and PP_5419 and PP_5412 and PP_5413 and PP_5414 and PP_5415 and PP_5416 and PP_5420

19. Ubiquinol   cytochrome c reductase (CYO1_KT)
   2 Ferricytochrome c [cytosol] + 2 H+ [cytosol] + Ubiquinol-8 [cytosol] → 2 Ferrocytochrome c [cytosol] + 2 H+ [periplasm] + Ubiquinone-8 [cytosol]
   Genes: PP_1317 and PP_1318 and PP_1319

20. Cytochrome c oxidase aa3  2 protons1 electron    periplasm (CYTCAA3pp)
   2 Ferrocytochrome c [cytosol] + 2 H+ [cytosol] + 0.5 O2 [cytosol] → 2 Ferricytochrome c [cytosol] + 2 H+ [periplasm] + H2O [cytosol]
   Genes: PP_0103 and PP_0104 and PP_0105 and PP_0106

21. Cytochrome c oxidase bb3  05 protons1 electron    periplasm (CYTCBB3pp)
   2 Ferrocytochrome c [cytosol] + H+ [cytosol] + 0.5 O2 [cytosol] → 2 Ferricytochrome c [cytosol] + H+ [periplasm] + H2O [cytosol]
   Genes: (PP_4250 and PP_4251 and PP_4252 and PP_4253) or (PP_4255 and PP_4256 and PP_4257 and PP_4258)